filtered-Reactions.tbl (DriesClose/Validation-PaRMMoSaHN): glycolysis III (from glucose)
Organism: an organism or community that the file does not name
42 reactions and 14 genes.

1. ATP:D-glucose 6-phosphotransferase, EC 2.7.1.1, 2.7.1.2
   D-Glucose + ATP → H+ + ADP + D-glucose-6-phosphate  (cytosol)
   Genes: OCPOBL_00040

2. D-glucose-6-phosphate aldose-ketose-isomerase, EC 5.3.1.9
   D-glucose-6-phosphate ⇌ D-fructose-6-phosphate  (cytosol)
   Genes: OCPOBL_16605 or OCPOBL_20340

3. ATP:D-fructose-6-phosphate 1-phosphotransferase, EC 2.7.1.11
   ATP + D-fructose-6-phosphate → H+ + ADP + D-fructose-1,6-bisphosphate  (cytosol)
   Genes: OCPOBL_20370 or OCPOBL_22900

4. D-fructose-1,6-bisphosphate D-glyceraldehyde-3-phosphate-lyase (glycerone-phosphate-forming), EC 4.1.2.13, 4.1.2.7
   D-fructose-1,6-bisphosphate ⇌ Glycerone-phosphate + Glyceraldehyde3-phosphate  (cytosol)
   Genes: OCPOBL_11125

5. D-glyceraldehyde-3-phosphate aldose-ketose-isomerase, EC 5.3.1.1
   Glyceraldehyde3-phosphate ⇌ Glycerone-phosphate  (cytosol)
   Genes: OCPOBL_03765

6. Sedoheptulose 1,7-bisphosphate D-glyceraldehyde-3-phosphate-lyase, EC 4.1.2.13, 4.1.2.7
   Sedoheptulose 1,7-bisphosphate ⇌ Glycerone-phosphate + D-Erythrose4-phosphate  (cytosol)
   Genes: OCPOBL_11125

7. D-Fructose 1-phosphate D-glyceraldehyde-3-phosphate-lyase, EC 4.1.2.13, 4.1.2.7
   D-fructose-1-phosphate ⇌ Glycerone-phosphate + D-Glyceraldehyde  (cytosol)
   Genes: OCPOBL_11125

8. beta-D-fructose-1,6-bisphosphate D-glyceraldehyde-3-phosphate-lyase (glycerone-phosphate-forming), EC 4.1.2.13, 4.1.2.7
   1,6-di-O-phosphonato-beta-D-fructofuranose ⇌ Glycerone-phosphate + Glyceraldehyde3-phosphate  (cytosol)
   Genes: OCPOBL_11125

9. D-Glyceraldehyde-3-phosphate:NAD+ oxidoreductase(phosphorylating), EC 1.2.1.12
   Phosphate + NAD + Glyceraldehyde3-phosphate ⇌ H+ + NADH + 1,3-Bisphospho-D-glycerate  (cytosol)
   Genes: OCPOBL_03755

10. ATP:3-phospho-D-glycerate 1-phosphotransferase, EC 2.7.2.3
   ATP + 3-Phosphoglycerate ⇌ ADP + 1,3-Bisphospho-D-glycerate  (cytosol)
   Genes: OCPOBL_03760

11. CTP:D-fructose-6-phosphate 1-phosphotransferase, EC 2.7.1.11
   CTP + D-fructose-6-phosphate → H+ + CDP + D-fructose-1,6-bisphosphate  (cytosol)
   Genes: OCPOBL_20370 or OCPOBL_22900

12. CTP:pyruvate 2-O-phosphotransferase, EC 2.7.1.40
   H+ + Phosphoenolpyruvate + CDP → Pyruvate + CTP  (cytosol)
   Genes: OCPOBL_28815

13. CTP:Sedoheptulose 7-phosphate 1-phosphotransferase, EC 2.7.1.11
   CTP + Sedoheptulose7-phosphate → H+ + CDP + Sedoheptulose 1,7-bisphosphate  (cytosol)
   Genes: OCPOBL_20370 or OCPOBL_22900

14. CTP:D-Tagatose 6-phosphate 1-phosphotransferase, EC 2.7.1.11
   CTP + D-Tagatose 6-phosphate → H+ + CDP + D-Tagatose 1,6-biphosphate  (cytosol)
   Genes: OCPOBL_20370 or OCPOBL_22900

15. CTP:D-fructose-6-phosphate 1-phosphotransferase, EC 2.7.1.11
   CTP + 6-O-phosphonato-beta-D-fructofuranose → H+ + CDP + 1,6-di-O-phosphonato-beta-D-fructofuranose  (cytosol)
   Genes: OCPOBL_20370 or OCPOBL_22900

16. UTP:D-fructose-6-phosphate 1-phosphotransferase, EC 2.7.1.11
   UTP + D-fructose-6-phosphate → H+ + UDP + D-fructose-1,6-bisphosphate  (cytosol)
   Genes: OCPOBL_20370 or OCPOBL_22900

17. ITP:D-fructose-6-phosphate 1-phosphotransferase, EC 2.7.1.11
   ITP + D-fructose-6-phosphate → H+ + IDP + D-fructose-1,6-bisphosphate  (cytosol)
   Genes: OCPOBL_20370 or OCPOBL_22900

18. ITP:pyruvate 2-O-phosphotransferase, EC 2.7.1.40
   H+ + Phosphoenolpyruvate + IDP → Pyruvate + ITP  (cytosol)
   Genes: OCPOBL_28815

19. ITP:Sedoheptulose 7-phosphate 1-phosphotransferase, EC 2.7.1.11
   ITP + Sedoheptulose7-phosphate → H+ + IDP + Sedoheptulose 1,7-bisphosphate  (cytosol)
   Genes: OCPOBL_20370 or OCPOBL_22900

20. ITP:D-Tagatose 6-phosphate 1-phosphotransferase, EC 2.7.1.11
   ITP + D-Tagatose 6-phosphate → H+ + IDP + D-Tagatose 1,6-biphosphate  (cytosol)
   Genes: OCPOBL_20370 or OCPOBL_22900

21. ITP:D-fructose-6-phosphate 1-phosphotransferase, EC 2.7.1.11
   ITP + 6-O-phosphonato-beta-D-fructofuranose → H+ + IDP + 1,6-di-O-phosphonato-beta-D-fructofuranose  (cytosol)
   Genes: OCPOBL_20370 or OCPOBL_22900

22. beta-D-Glucose 6-phosphate ketol-isomerase, EC 5.3.1.9
   beta-D-Glucose 6-phosphate ⇌ D-fructose-6-phosphate  (cytosol)
   Genes: OCPOBL_16605 or OCPOBL_20340

23. alpha-D-Glucose 6-phosphate ketol-isomerase, EC 5.3.1.9
   D-glucose-6-phosphate ⇌ beta-D-Glucose 6-phosphate  (cytosol)
   Genes: OCPOBL_16605 or OCPOBL_20340

24. 2-phospho-D-glycerate hydro-lyase (phosphoenolpyruvate-forming), EC 4.2.1.11
   2-Phospho-D-glycerate ⇌ H2O + Phosphoenolpyruvate  (cytosol)
   Genes: OCPOBL_03835

25. ATP:pyruvate 2-O-phosphotransferase, EC 2.7.1.40
   H+ + ADP + Phosphoenolpyruvate → Pyruvate + ATP  (cytosol)
   Genes: OCPOBL_28815

26. GTP:pyruvate 2-O-phosphotransferase, EC 2.7.1.40
   H+ + Phosphoenolpyruvate + GDP → Pyruvate + GTP  (cytosol)
   Genes: OCPOBL_28815

27. UTP:pyruvate 2-O-phosphotransferase, EC 2.7.1.40
   H+ + UDP + Phosphoenolpyruvate → Pyruvate + UTP  (cytosol)
   Genes: OCPOBL_28815

28. UTP:Sedoheptulose 7-phosphate 1-phosphotransferase, EC 2.7.1.11
   UTP + Sedoheptulose7-phosphate → H+ + UDP + Sedoheptulose 1,7-bisphosphate  (cytosol)
   Genes: OCPOBL_20370 or OCPOBL_22900

29. UTP:D-Tagatose 6-phosphate 1-phosphotransferase, EC 2.7.1.11
   UTP + D-Tagatose 6-phosphate → H+ + UDP + D-Tagatose 1,6-biphosphate  (cytosol)
   Genes: OCPOBL_20370 or OCPOBL_22900

30. UTP:D-fructose-6-phosphate 1-phosphotransferase, EC 2.7.1.11
   UTP + 6-O-phosphonato-beta-D-fructofuranose → H+ + UDP + 1,6-di-O-phosphonato-beta-D-fructofuranose  (cytosol)
   Genes: OCPOBL_20370 or OCPOBL_22900

31. dATP:pyruvate 2-O-phosphotransferase, EC 2.7.1.40
   H+ + Phosphoenolpyruvate + dADP → Pyruvate + dATP  (cytosol)
   Genes: OCPOBL_28815

32. dGTP:pyruvate 2-O-phosphotransferase, EC 2.7.1.40
   H+ + Phosphoenolpyruvate + dGDP → Pyruvate + dGTP  (cytosol)
   Genes: OCPOBL_28815

33. NTP:pyruvate O2-phosphotransferase, EC 2.7.1.40
   H+ + Phosphoenolpyruvate + NDP → Pyruvate + NTP  (cytosol)
   Genes: OCPOBL_28815

34. 2,3-bisphospho-D-glycerate 2-phosphohydrolase, EC 5.4.2.11, 3.1.3.13
   H2O + DPG → 2 H+ + Phosphate + 3-Phosphoglycerate  (cytosol)
   Genes: OCPOBL_15555

35. 2-Phospho-D-glycerate 2,3-phosphomutase, EC 5.4.2.12
   2-Phospho-D-glycerate ⇌ 3-Phosphoglycerate  (cytosol)
   Genes: OCPOBL_03795 or OCPOBL_15555

36. ATP:beta-D-glucose 6-phosphotransferase, EC 2.7.1.1, 2.7.1.2
   beta-D-Glucose + ATP → H+ + ADP + beta-D-Glucose 6-phosphate  (cytosol)
   Genes: OCPOBL_00040

37. ATP:Sedoheptulose 7-phosphate 1-phosphotransferase, EC 2.7.1.11
   ATP + Sedoheptulose7-phosphate → H+ + ADP + Sedoheptulose 1,7-bisphosphate  (cytosol)
   Genes: OCPOBL_20370 or OCPOBL_22900

38. ATP:D-tagatose-6-phosphate 1-phosphotransferase, EC 2.7.1.11
   ATP + D-Tagatose 6-phosphate → H+ + ADP + D-Tagatose 1,6-biphosphate  (cytosol)
   Genes: OCPOBL_17685 or OCPOBL_20370 or OCPOBL_22900

39. 3-Phospho-D-erythronate hydro-lyase, EC 4.2.1.11
   3-Phospho-D-erythronate ⇌ H2O + Phosphoenol-4-deoxy-3-tetrulosonate  (cytosol)
   Genes: OCPOBL_03835

40. ATP:alpha-D-glucose 6-phosphotransferase, EC 2.7.1.1, 2.7.1.2
   ATP + ALPHA-D-GLUCOSE → H+ + ADP + 6-O-phosphonato-alpha-D-glucopyranose  (cytosol)
   Genes: OCPOBL_00040

41. alpha-D-Glucose 6-phosphate ketol-isomerase, EC 5.3.1.9
   6-O-phosphonato-alpha-D-glucopyranose ⇌ 6-O-phosphonato-beta-D-fructofuranose  (cytosol)
   Genes: OCPOBL_16605 or OCPOBL_20340

42. ATP:D-fructose-6-phosphate 1-phosphotransferase, EC 2.7.1.11
   ATP + 6-O-phosphonato-beta-D-fructofuranose → H+ + ADP + 1,6-di-O-phosphonato-beta-D-fructofuranose  (cytosol)
   Genes: OCPOBL_20370 or OCPOBL_22900